One subsystem of Path2Models BMID000000141387, a genome-scale metabolic model of Bifidobacterium longum subsp. longum (strain BBMN68): 8 reactions and 7 genes.
The model assigns no subsystems; reactions are grouped by the KEGG pathway of their KEGG reaction, so a group may be only a fragment of its pathway. Arrows are two-way because the pipeline did not curate directions.

- H(+) + 3-Oxostearoyl-[acp] + NADPH <=> 3-Hydroxyoctadecanoyl-[acp] + NADP(+) in the intracellular. R07763 (EC 1.1.1.100), encoded by BBMN68_1245 or BBMN68_1558. KEGG R07763.
- H2O + (2E)-Octadecenoyl-[acp] <=> 3-Hydroxyoctadecanoyl-[acp] in the intracellular. R07764 (EC 4.2.1.134), encoded by BBMN68_1558. KEGG R07764.
- H(+) + 3-oxooctadecanoyl-CoA(4-) + NADPH <=> 3-hydroxyoctadecanoyl-CoA(4-) + NADP(+) in the intracellular. R07759 (EC 1.1.1.-, 1.1.1.211, 1.1.1.330), encoded by BBMN68_1245. KEGG R07759.
- CO(2) + 3-Oxostearoyl-[acp] + holo-[acyl-carrier protein] <=> carboxyacetyl-[acyl-carrier protein] + palmitoyl-[acyl-carrier protein] in the intracellular. R07762 (EC 2.3.1.179, 2.3.1.199, 2.3.1.41), encoded by BBMN68_1558. KEGG R07762.
- H(+) + NADH(2-) + (2E)-Octadecenoyl-[acp] <=> Octadecanoyl-[acyl-carrier protein] + NAD(+) in the intracellular. R07765 (EC 1.3.1.93), encoded by BBMN68_1558. KEGG R07765.
- H2O + stearoyl-CoA(4-) <=> H(+) + CoA + stearate in the intracellular. Stearoyl-CoA hydrolase (EC 3.1.2.2, 3.1.2.20), encoded by BBMN68_1721. KEGG R08174.
- H2O + oleoyl-CoA(4-) <=> H(+) + CoA + oleate in the intracellular. Oleoyl-CoA hydrolase (EC 3.1.2.-, 3.1.2.2, 3.1.2.20), encoded by BBMN68_1721. KEGG R08176.
- H2O + palmitoyl-CoA <=> H(+) + palmitate + CoA in the intracellular. Palmitoyl-CoA hydrolase (EC 3.1.2.2, 3.1.2.22), encoded by BBMN68_1721 or BBMN68_1028 or BBMN68_1781 or BBMN68_369 or BBMN68_598. KEGG R01274.

Genes: BBMN68_1245, BBMN68_1558, BBMN68_1721, BBMN68_1028, BBMN68_1781, BBMN68_369, BBMN68_598

Subsystem: Biosynthesis of unsaturated fatty acids